Nucleotide interconversion in Aeromonas hydrophila subsp. hydrophila ATCC 7966
Subsystem of AGORA 1.03 Aeromonas hydrophila subsp. hydrophila ATCC 7966, a genome-scale metabolic model of Aeromonas hydrophila subsp. hydrophila ATCC 7966. It holds 84 reactions and 54 genes.

1. 2,3-Cyclic UMP 3-nucleotidohydrolase (23PDE2)
   2,3-cyclic UMP(1-) + H2O -> 3-UMP(2-) + H+  (cytosol)
   Genes: g.26547.CDS.918

2. 2,3-Cyclic CMP 3-nucleotidohydrolase (23PDE4)
   2,3-Cyclic CMP + H2O -> 3-cmp + H+  (cytosol)
   Genes: g.26547.CDS.918

3. 2,3-Cyclic AMP 3-nucleotidohydrolase (23PDE7)
   2,3-Cyclic AMP + H2O -> 3-AMP(2-) + H+  (cytosol)
   Genes: g.26547.CDS.918

4. 2,3-Cyclic GMP 3-nucleotidohydrolase (23PDE9)
   2,3-Cyclic GMP + H2O -> 3-GMP + H+  (cytosol)
   Genes: g.26547.CDS.918

5. deoxycytidine kinase (ADAD)
   ATP + Deoxycytidine <-> ADP + dCMP + H+  (cytosol)

6. Cytidylate Kinase (dCMP) (CYTK2), EC 2.7.4.13, 2.7.4.14, 2.7.4.25
   ATP + dCMP <-> ADP + dCDP  (cytosol)
   Genes: g.26547.CDS.1239

7. adenylate kinase (dCTP) (ADK8)
   AMP + dCTP <-> ADP + dCDP  (cytosol)
   Genes: 380703.5.peg.2373

8. Nucleoside-Diphosphate Kinase (ATP:dCDP) (NDPK7), EC 2.7.4.6
   ATP + dCDP <-> ADP + dCTP  (cytosol)
   Genes: g.26547.CDS.1583

9. dCTP deaminase (DCTPD), EC 3.5.4.13
   dCTP + H2O + H+ -> dUTP + Ammonium  (cytosol)
   Genes: g.26547.CDS.2104

10. adenylate kinase (dUTP) (ADK11)
   AMP + dUTP <-> ADP + dUDP  (cytosol)
   Genes: 380703.5.peg.2373

11. Nucleoside-Diphosphate Kinase (ATP:dUDP) (NDPK6), EC 2.7.4.6
   ATP + dUDP <-> ADP + dUTP  (cytosol)
   Genes: g.26547.CDS.1583

12. ATP:dUMP Phosphotransferase (URIDK3)
   ATP + dUMP <-> ADP + dUDP  (cytosol)
   Genes: g.26547.CDS.233

13. Adenylate Kinase (ADK1), EC 2.7.4.3
   AMP + ATP <-> 2 ADP  (cytosol)
   Genes: 380703.5.peg.2373

14. Adentylate Kinase (GTP) (ADK3), EC 2.7.4.10, 2.7.4.4
   AMP + GTP <-> ADP + GDP  (cytosol)
   Genes: 380703.5.peg.2373

15. Adenylate Cyclase (ADNCYC), EC 4.6.1.1
   ATP -> 3,5-cyclic AMP(1-) + Diphosphate  (cytosol)
   Genes: (g.26547.CDS.2735 or g.26547.CDS.3687 or g.26547.CDS.858) or (g.26547.CDS.2735 or g.26547.CDS.858 or g.26547.CDS.3687)

16. 3, 5-Cyclic-Nucleotide Phosphodiesterase (PDE1), EC 3.1.4.17, 3.1.4.53
   3,5-cyclic AMP(1-) + H2O -> AMP + H+  (cytosol)
   Genes: g.26547.CDS.3297

17. ADPribose Diphosphatase (ADPRDP), EC 3.6.1.13
   ADPribose + H2O -> AMP + 2 H+ + alpha-D-Ribose 5-phosphate  (cytosol)
   Genes: g.26547.CDS.3266

18. Adenylyl-Selenate Kinase (ADSELK), EC 2.7.1.25
   Adenylylselenate + ATP -> 3-Phosphoadenylylselenate + ADP + H+  (cytosol)
   Genes: 380703.5.peg.3391

19. Ap4A hydrolase (AP4AH), EC 3.6.1.41
   P(1),P(4)-bis(5-adenosyl) tetraphosphate(4-) + H2O -> 2 ADP + 2 H+  (cytosol)
   Genes: g.26547.CDS.893

20. 3, 5-Bisphosphate Nucleotidase (BPNT), EC 3.1.3.7, 3.1.3.97
   H2O + adenosine 3,5-bismonophosphate(4-) -> AMP + phosphate  (cytosol)
   Genes: g.26547.CDS.1940 or g.26547.CDS.35 or g.26547.CDS.3508

21. ATPcytidine 5-Phosphotransferase (CYTDK1), EC 2.7.1.213, 2.7.1.48
   ATP + Cytidine -> ADP + CMP + H+  (cytosol)
   Genes: g.26547.CDS.2623

22. cytidine kinase (GTP) (CYTDK2), EC 2.7.1.213, 2.7.1.48
   Cytidine + GTP -> CMP + GDP + H+  (cytosol)
   Genes: g.26547.CDS.2623

23. Cytidylate Kinase (CMP) (CYTK1), EC 2.7.4.14, 2.7.4.25
   ATP + CMP <-> ADP + CDP  (cytosol)
   Genes: g.26547.CDS.1239

24. adenylate kinase (CTP) (ADK5)
   AMP + CTP <-> ADP + CDP  (cytosol)
   Genes: 380703.5.peg.2373

25. Nucleoside-Diphosphate Kinase (ATP:CDP) (NDPK3), EC 2.7.4.6
   ATP + CDP <-> ADP + CTP  (cytosol)
   Genes: g.26547.CDS.1583

26. dCTP deaminase (DCTPD2), EC 3.5.4.13
   CTP + H2O + H+ -> Ammonium + UTP  (cytosol)
   Genes: g.26547.CDS.2104

27. CTP Synthase (NH3) (CTPS1), EC 6.3.4.2
   ATP + Ammonium + UTP -> ADP + CTP + 2 H+ + phosphate  (cytosol)
   Genes: g.26547.CDS.188 or g.26547.CDS.729

28. ribonucleoside-triphosphate reductase (CTP) (RNTR3), EC 1.17.4.2
   CTP + Reduced thioredoxin -> dCTP + H2O + Oxidized thioredoxin  (cytosol)
   Genes: g.26547.CDS.1494

29. UTPcytidine 5-phosphotransferase (CYTDK4)
   Cytidine + UTP -> CMP + H+ + UDP  (cytosol)
   Genes: g.26547.CDS.2623

30. Nucleoside-Diphosphate Kinase (ATP:UDP) (NDPK2), EC 2.7.4.6
   ATP + UDP <-> ADP + UTP  (cytosol)
   Genes: 380703.5.peg.1688

31. ribonucleoside-triphosphate reductase (UTP) (RNTR4), EC 1.17.4.2
   Reduced thioredoxin + UTP -> dUTP + H2O + Oxidized thioredoxin  (cytosol)
   Genes: g.26547.CDS.1494

32. Uridine triphosphate:AMP phosphotransferase (UTPATPT)
   AMP + UTP <-> ADP + UDP  (cytosol)
   Genes: 380703.5.peg.2373

33. Ribonucleoside-Diphosphate Reductase (CDP) (RNDR3), EC 1.17.4.1
   CDP + Reduced thioredoxin -> dCDP + H2O + Oxidized thioredoxin  (cytosol)
   Genes: g.26547.CDS.2745 or g.26547.CDS.2675

34. Deoxyuridine Kinase (ATP:Deoxyuridine) (DURIK1), EC 2.7.1.145, 2.7.1.21
   ATP + Deoxyuridine -> ADP + dUMP + H+  (cytosol)
   Genes: g.26547.CDS.1507

35. Thymidylate Synthase (TMDS), EC 2.1.1.45
   dUMP + 5,10-Methylenetetrahydrofolate -> 7,8-Dihydrofolate + dTMP  (cytosol)
   Genes: g.26547.CDS.940

36. DTMP Kinase (DTMPK), EC 2.7.4.12, 2.7.4.13, 2.7.4.9
   ATP + dTMP -> ADP + dTDP  (cytosol)
   Genes: g.26547.CDS.2840

37. adenylate kinase (dTTP) (ADK10)
   AMP + dTTP <-> ADP + dTDP  (cytosol)
   Genes: 380703.5.peg.2373

38. Nucleoside-Diphosphate Kinase (ATP:dTDP) (NDPK4), EC 2.7.4.6
   ATP + dTDP <-> ADP + dTTP  (cytosol)
   Genes: g.26547.CDS.1583

39. Deoxyuridine Phosphorylase (DURIPP), EC 2.4.2.1, 2.4.2.2, 2.4.2.3
   Deoxyuridine + phosphate <-> 2-Deoxy-D-ribose 1-phosphate + uracil  (cytosol)
   Genes: g.26547.CDS.2650 or g.26547.CDS.3249

40. guanosine-5-triphosphate,3-diphosphate diphosphatase (GTPDPDP), EC 3.6.1.11, 3.6.1.40
   Guanosine 3-diphosphate 5-triphosphate + H2O -> H+ + phosphate + Guanosine 3,5-bis(diphosphate)  (cytosol)
   Genes: g.26547.CDS.722

41. guanosine-3,5-bis(diphosphate) 3-diphosphatase (PPGPPDP), EC 3.1.7.2
   H2O + Guanosine 3,5-bis(diphosphate) -> GDP + Diphosphate  (cytosol)
   Genes: g.26547.CDS.898 or g.26547.CDS.185

42. Inosine hydrolase (INSH), EC 3.2.2.1, 3.2.2.2, 3.2.2.8
   H2O + Inosine -> Hypoxanthine + D-ribose  (cytosol)
   Genes: g.26547.CDS.2736

43. hypoxanthine dehydrogenase (HXAND), EC 1.17.1.4
   H2O + Hypoxanthine + NAD+ -> H+ + NADH + Xanthine  (cytosol)
   Genes: g.26547.CDS.2180 or g.26547.CDS.2732 or g.26547.CDS.2452

44. Purine-Nucleoside Phosphorylase (Xanthosine) (PUNP7), EC 2.4.2.-, 2.4.2.1
   phosphate + xanthosine <-> alpha-D-Ribose 1-phosphate + Xanthine  (cytosol)
   Genes: (g.26547.CDS.3249 or g.26547.CDS.2650) or g.26547.CDS.682

45. Purine-Nucleoside Phosphorylase (Adenosine) (PUNP1), EC 2.4.2.1
   Adenosine + phosphate <-> Adenine + alpha-D-Ribose 1-phosphate  (cytosol)
   Genes: (g.26547.CDS.3249 or g.26547.CDS.2650) or g.26547.CDS.682

46. Nucleoside-Diphosphate Kinase (ATP:GDP) (NDPK1), EC 2.7.4.6
   ATP + GDP <-> ADP + GTP  (cytosol)
   Genes: g.26547.CDS.1583

47. 5-Nucleotidase (dAMP) (NTD6), EC 3.1.3.5, 3.1.3.89
   dAMP(2-) + H2O -> 2-deoxyadenosine + phosphate  (cytosol)
   Genes: g.26547.CDS.3889 or g.26547.CDS.665 or g.26547.CDS.1032

48. Deoxyadenosine Deaminase (DADA), EC 3.5.4.4
   2-deoxyadenosine + H2O + H+ -> Deoxyinosine + Ammonium  (cytosol)
   Genes: g.26547.CDS.2878 or g.26547.CDS.363

49. 5-Nucleotidase (AMP) (NTD7), EC 3.1.3.5
   AMP + H2O -> Adenosine + phosphate  (cytosol)
   Genes: g.26547.CDS.665 or g.26547.CDS.1032 or g.26547.CDS.3889

50. Adenosine Kinase (ADNK1), EC 2.7.1.20, 2.7.1.74
   Adenosine + ATP -> ADP + AMP + H+  (cytosol)
   Genes: g.26547.CDS.3606

51. 3, 5-Cyclic-Nucleotide Phosphodiesterase (PDE4), EC 3.1.4.17, 3.1.4.35
   3,5-cyclic GMP(1-) + H2O -> GMP + H+  (cytosol)
   Genes: g.26547.CDS.3297

52. Guanylate Kinase (GMP:ATP) (GK1), EC 2.7.4.8
   ATP + GMP <-> ADP + GDP  (cytosol)
   Genes: g.26547.CDS.233 or g.26547.CDS.233

53. guanylate kinase (GMPdATP) (GK2), EC 2.7.4.8
   dATP + GMP <-> dADP + GDP  (cytosol)
   Genes: g.26547.CDS.233

54. adenylate kinase (dATP) (ADK7)
   AMP + dATP <-> ADP + dADP  (cytosol)
   Genes: 380703.5.peg.2373

55. Nucleoside-Diphosphate Kinase (ATP:dADP) (NDPK8), EC 2.7.4.6
   ATP + dADP <-> ADP + dATP  (cytosol)
   Genes: g.26547.CDS.1583

56. ATP:AMP Phosphotransferase Ec:2.7.4.11 (r0345)
   ATP + dAMP(2-) <-> ADP + dADP  (cytosol)
   Genes: g.26547.CDS.2821

57. GMP Reductase (GMPR), EC 1.7.1.7
   GMP + 2 H+ + NADPH -> IMP + NADP+ + Ammonium  (cytosol)
   Genes: g.26547.CDS.3902

58. Adenylosuccinate Synthase (ADSS), EC 6.3.4.4
   L-aspartate(1-) + GTP + IMP -> N6-(1,2-Dicarboxyethyl)-AMP + GDP + 2 H+ + phosphate  (cytosol)
   Genes: 380703.5.peg.2973

59. IMP Dehydrogenase (IMPD), EC 1.1.1.205
   H2O + IMP + NAD+ -> H+ + NADH + Xanthosine 5-phosphate  (cytosol)
   Genes: 380703.5.peg.1915

60. GMP Synthase (GMPS2), EC 6.3.5.2
   ATP + L-glutamine + H2O + Xanthosine 5-phosphate -> AMP + L-glutamate(1-) + GMP + 2 H+ + Diphosphate  (cytosol)
   Genes: 380703.5.peg.1916

61. 5-Nucleotidase (GMP) (NTD9), EC 3.1.3.5
   GMP + H2O -> Guanosine + phosphate  (cytosol)
   Genes: g.26547.CDS.1032 or g.26547.CDS.665 or g.26547.CDS.3889

62. Guanosine ribohydrolase (GNNUC), EC 3.2.2.1, 3.2.2.8
   Guanosine + H2O -> Guanine + D-ribose  (cytosol)
   Genes: g.26547.CDS.2736

63. guanosine kinase (GSNK), EC 2.7.1.73
   ATP + Guanosine -> ADP + GMP + H+  (cytosol)
   Genes: g.26547.CDS.2499

64. Guanosine Aminohydrolase (r1384), EC 3.5.4.15
   Guanosine + H2O + H+ <-> Ammonium + xanthosine  (cytosol)
   Genes: g.26547.CDS.2491

65. Xanthosine hydrolase (XTSNH), EC 3.2.2.1
   H2O + xanthosine -> D-ribose + Xanthine  (cytosol)
   Genes: g.26547.CDS.2736

66. 5-Nucleotidase (XMP) (NTD10), EC 3.1.3.5
   H2O + Xanthosine 5-phosphate -> phosphate + xanthosine  (cytosol)
   Genes: g.26547.CDS.665 or g.26547.CDS.1032 or g.26547.CDS.3889

67. Ribonucleoside-Diphosphate Reductase (ADP) (RNDR1), EC 1.17.4.1
   ADP + Reduced thioredoxin -> dADP + H2O + Oxidized thioredoxin  (cytosol)
   Genes: g.26547.CDS.2745 or g.26547.CDS.2675

68. Ribonucleoside-Diphosphate Reductase (GDP) (RNDR2), EC 1.17.4.1
   GDP + Reduced thioredoxin -> dGDP + H2O + Oxidized thioredoxin  (cytosol)
   Genes: g.26547.CDS.2745 or g.26547.CDS.2675

69. adenylate kinase (dGTP) (ADK9)
   AMP + dGTP <-> ADP + dGDP  (cytosol)
   Genes: 380703.5.peg.2373

70. Deoxyguanylate Kinase (dGMP:ATP) (DGK1), EC 2.7.4.12, 2.7.4.13, 2.7.4.8
   ATP + dGMP <-> ADP + dGDP  (cytosol)
   Genes: g.26547.CDS.233 or g.26547.CDS.233

71. Nucleoside-Diphosphate Kinase (ATP:dGDP) (NDPK5), EC 2.7.4.6
   ATP + dGDP <-> ADP + dGTP  (cytosol)
   Genes: g.26547.CDS.1583

72. Nucleoside triphosphate tripolyhydrolase (NTPTP1), EC 3.1.5.1
   dGTP + H2O -> Deoxyguanosine + triphosphate(5-)  (cytosol)
   Genes: g.26547.CDS.2467 or g.26547.CDS.105

73. ATP:Deoxyguanosine 5-Phosphotransferase (r0456)
   ATP + Deoxyguanosine -> ADP + dGMP + H+  (cytosol)

74. 5-Nucleotidase (dGMP) (NTD8), EC 3.1.3.5, 3.1.3.89
   dGMP + H2O -> Deoxyguanosine + phosphate  (cytosol)
   Genes: g.26547.CDS.665 or g.26547.CDS.1032 or g.26547.CDS.3889

75. adenylate kinase (Inorganic triphosphate) (ADK2), EC 2.7.4.3
   AMP + triphosphate(5-) <-> ADP + Diphosphate  (cytosol)
   Genes: g.26547.CDS.2821

76. Ribonucleoside-Diphosphate Reductase (UDP) (RNDR4), EC 1.17.4.1
   Reduced thioredoxin + UDP -> dUDP + H2O + Oxidized thioredoxin  (cytosol)
   Genes: g.26547.CDS.2745 or g.26547.CDS.2675

77. ribonucleoside-triphosphate reductase (ATP) (RNTR1), EC 1.17.4.2
   ATP + Reduced thioredoxin -> dATP + H2O + Oxidized thioredoxin  (cytosol)
   Genes: g.26547.CDS.1494

78. ribonucleoside-triphosphate reductase (GTP) (RNTR2), EC 1.17.4.2
   GTP + Reduced thioredoxin -> dGTP + H2O + Oxidized thioredoxin  (cytosol)
   Genes: g.26547.CDS.1494

79. Sulfate Adenylyltransferase (SADT), EC 2.7.7.4
   ATP + H+ + sulfate -> 5-adenylyl sulfate(2-) + Diphosphate  (cytosol)
   Genes: g.26547.CDS.3549 or g.26547.CDS.3735

80. Adenylyl-Sulfate Kinase (ADSK), EC 2.7.1.25
   5-adenylyl sulfate(2-) + ATP -> ADP + H+ + Phosphoadenosine phosphosulfate  (cytosol)
   Genes: 380703.5.peg.3391

81. Thymidine Kinase (ATP:Thymidine) (TMDK1), EC 2.7.1.145, 2.7.1.21
   ATP + Thymidine -> ADP + dTMP + H+  (cytosol)
   Genes: g.26547.CDS.1507

82. UMP Kinase (UMPK), EC 2.7.4.14, 2.7.4.22, 2.7.4.4
   ATP + UMP <-> ADP + UDP  (cytosol)
   Genes: 380703.5.peg.1125

83. ITPcytidine 5-phosphotransferase (CYTDK3)
   Cytidine + ITP(3-) -> CMP + H+ + IDP(3-)  (cytosol)
   Genes: g.26547.CDS.1239

84. Nucleoside-Diphosphate Kinase (ATP:IDP) (NDPK9), EC 2.7.4.6
   ATP + IDP(3-) <-> ADP + ITP(3-)  (cytosol)
   Genes: g.26547.CDS.1583

Genes: g.26547.CDS.918, 380703.5.peg.2373, g.26547.CDS.2821, g.26547.CDS.2735, g.26547.CDS.3687, g.26547.CDS.858, g.26547.CDS.3606, g.26547.CDS.3266, 380703.5.peg.3391, 380703.5.peg.2973, g.26547.CDS.893, g.26547.CDS.1940, g.26547.CDS.35, g.26547.CDS.3508, g.26547.CDS.188, g.26547.CDS.729, g.26547.CDS.2623, g.26547.CDS.1239, g.26547.CDS.2878, g.26547.CDS.363, g.26547.CDS.2104, g.26547.CDS.233, g.26547.CDS.2840, g.26547.CDS.1507, g.26547.CDS.2650, g.26547.CDS.3249, g.26547.CDS.3902, 380703.5.peg.1916, g.26547.CDS.2736, g.26547.CDS.2499, g.26547.CDS.722, g.26547.CDS.2180, g.26547.CDS.2732, g.26547.CDS.2452, 380703.5.peg.1915, g.26547.CDS.1583, 380703.5.peg.1688, g.26547.CDS.665, g.26547.CDS.1032, g.26547.CDS.3889, g.26547.CDS.2467, g.26547.CDS.105, g.26547.CDS.3297, g.26547.CDS.898, g.26547.CDS.185, g.26547.CDS.682, g.26547.CDS.2745, g.26547.CDS.2675, g.26547.CDS.1494, g.26547.CDS.3549, g.26547.CDS.3735, g.26547.CDS.940, 380703.5.peg.1125, g.26547.CDS.2491